Pathway: Glycolysis / Gluconeogenesis - Sulfolobus acidocaldarius N8
KEGG pathway sacn00010
Organism: Sulfolobus acidocaldarius N8 (Prokaryotes > Archaea > Thermoproteota > Sulfolobus)
Projected from a reference pathway through KEGG orthologs, so not all of it need apply to this organism.
Only part of this genome's gene assignments is listed here.
Class: Metabolism > Carbohydrate metabolism

[Gluconeogenesis, oxaloacetate => fructose-6P (module M00003, complete in this genome)]
(1) Oxaloacetate => Phosphoenolpyruvate. GTP + Oxaloacetate <=> GDP + Phosphoenolpyruvate + CO2 (R00431, EC 4.1.1.32). Catalysed by phosphoenolpyruvate carboxykinase (GTP): SacN8_05350. Alternatively: ITP + Oxaloacetate <=> IDP + Phosphoenolpyruvate + CO2 (R00726, EC 4.1.1.32). Catalysed by phosphoenolpyruvate carboxykinase (GTP): SacN8_05350.
(2) Phosphoenolpyruvate <=> 2-Phospho-D-glycerate. 2-Phospho-D-glycerate <=> Phosphoenolpyruvate + H2O (R00658, EC 4.2.1.11). Catalysed by enolase 1/2/3: eno (SacN8_06710).
(3) 2-Phospho-D-glycerate <=> 3-Phospho-D-glycerate (R01518, EC 5.4.2.11, 5.4.2.12). Catalysed by 2,3-bisphosphoglycerate-dependent phosphoglycerate mutase: SacN8_00205; 2,3-bisphosphoglycerate-independent phosphoglycerate mutase: SacN8_04060.
(4) 3-Phospho-D-glycerate <=> 3-Phospho-D-glyceroyl phosphate. ATP + 3-Phospho-D-glycerate <=> ADP + 3-Phospho-D-glyceroyl phosphate (R01512, EC 2.7.2.3). Catalysed by phosphoglycerate kinase: pgk (SacN8_06610).
(5) 3-Phospho-D-glyceroyl phosphate <=> D-Glyceraldehyde 3-phosphate. D-Glyceraldehyde 3-phosphate + Orthophosphate + NAD+ <=> 3-Phospho-D-glyceroyl phosphate + NADH + H+ (R01061, EC 1.2.1.59). Catalysed by glyceraldehyde-3-phosphate dehydrogenase (NAD(P)+) (phosphorylating): SacN8_06615. Alternatively: D-Glyceraldehyde 3-phosphate + Orthophosphate + NADP+ <=> 3-Phospho-D-glyceroyl phosphate + NADPH + H+ (R01063, EC 1.2.1.59). Catalysed by glyceraldehyde-3-phosphate dehydrogenase (NAD(P)+) (phosphorylating): SacN8_06615.
(6) D-Glyceraldehyde 3-phosphate <=> Glycerone phosphate (R01015, EC 5.3.1.1). Catalysed by triosephosphate isomerase (TIM): SacN8_00555.
(7) Glycerone phosphate + D-Glyceraldehyde 3-phosphate <=> D-Fructose 1,6-bisphosphate. D-Fructose 1,6-bisphosphate <=> Glycerone phosphate + D-Glyceraldehyde 3-phosphate (R01068, EC 4.1.2.13). Catalysed by fructose 1,6-bisphosphate aldolase/phosphatase: SacN8_03245; fructose-bisphosphate aldolase, class I: SacN8_02065.
(8) D-Fructose 1,6-bisphosphate => D-Fructose 6-phosphate. D-Fructose 1,6-bisphosphate + H2O <=> D-Fructose 6-phosphate + Orthophosphate (R00762, EC 3.1.3.11). Catalysed by fructose 1,6-bisphosphate aldolase/phosphatase: SacN8_03245.

[Glycolysis (Embden-Meyerhof pathway), glucose => pyruvate (module M00001, partly present)]
(1) alpha-D-Glucose => alpha-D-Glucose 6-phosphate. Reaction R01786 or R02189 or R09085.
(2) alpha-D-Glucose 6-phosphate <=> D-Fructose 6-phosphate (R13199, EC 5.3.1.9). Catalysed by glucose/mannose-6-phosphate isomerase: SacN8_00720.
(3) D-Fructose 6-phosphate => D-Fructose 1,6-bisphosphate. Reaction R00756 or R05805.
(4) D-Fructose 1,6-bisphosphate <=> Glycerone phosphate + D-Glyceraldehyde 3-phosphate. Reaction R01068 (SacN8_03245, SacN8_02065), as in step 7 of module M00003.
(5) Glycerone phosphate <=> D-Glyceraldehyde 3-phosphate. Reaction R01015 (SacN8_00555), as in step 6 of module M00003.
(6) D-Glyceraldehyde 3-phosphate <=> 3-Phospho-D-glyceroyl phosphate. Reaction R01061 (SacN8_06615), as in step 5 of module M00003. Alternatively: Reaction R01063 (SacN8_06615), as in step 5 of module M00003.
(7) 3-Phospho-D-glyceroyl phosphate <=> 3-Phospho-D-glycerate. Reaction R01512 (pgk), as in step 4 of module M00003.
(8) 3-Phospho-D-glycerate <=> 2-Phospho-D-glycerate. Reaction R01518 (SacN8_00205, SacN8_04060), as in step 3 of module M00003.
(9) 2-Phospho-D-glycerate <=> Phosphoenolpyruvate. Reaction R00658 (eno), as in step 2 of module M00003.
(10) Phosphoenolpyruvate => Pyruvate. ATP + Pyruvate <=> ADP + Phosphoenolpyruvate (R00200, EC 2.7.1.40). Catalysed by pyruvate kinase: SacN8_07995.

[Further reactions]
* Pyruvate <=> Acetyl-CoA. 2 Reduced ferredoxin + Acetyl-CoA + CO2 + 2 H+ <=> 2 Oxidized ferredoxin + Pyruvate + CoA (R01196, EC 1.2.7.1, 1.2.7.11). Catalysed by pyruvate ferredoxin oxidoreductase alpha subunit: SacN8_10975; pyruvate ferredoxin oxidoreductase beta subunit: SacN8_10980; pyruvate ferredoxin oxidoreductase delta subunit: SacN8_05290, SacN8_10970; pyruvate ferredoxin oxidoreductase gamma subunit: SacN8_10965; 2-oxoglutarate/2-oxoacid ferredoxin oxidoreductase subunit alpha: SacN8_01005, SacN8_11255; 2-oxoglutarate/2-oxoacid ferredoxin oxidoreductase subunit beta: SacN8_01000, SacN8_11260.
* Enzyme N6-(dihydrolipoyl)lysine <=> Enzyme N6-(lipoyl)lysine. Enzyme N6-(dihydrolipoyl)lysine + NAD+ <=> Enzyme N6-(lipoyl)lysine + NADH + H+ (R07618, EC 1.8.1.4). Catalysed by dihydrolipoyl dehydrogenase: SacN8_00645, SacN8_01660.
* alpha-D-Glucose <=> beta-D-Glucose (R01602, EC 5.1.3.3). Catalysed by aldose 1-epimerase: SacN8_10640.
* alpha-D-Glucose 6-phosphate <=> beta-D-Glucose 6-phosphate (R02739, EC 5.3.1.9). Catalysed by glucose/mannose-6-phosphate isomerase: SacN8_00720.
* alpha-D-Glucose 6-phosphate <=> beta-D-Fructose 6-phosphate (R02740, EC 5.3.1.9). Catalysed by glucose/mannose-6-phosphate isomerase: SacN8_00720.
* D-Glyceraldehyde 3-phosphate => 3-Phospho-D-glycerate. D-Glyceraldehyde 3-phosphate + NADP+ + H2O <=> 3-Phospho-D-glycerate + NADPH + H+ (R01058, EC 1.2.1.90). Catalysed by glyceraldehyde-3-phosphate dehydrogenase [NAD(P)+]: SacN8_01100.
* D-Glyceraldehyde 3-phosphate => 3-Phospho-D-glycerate. D-Glyceraldehyde 3-phosphate + NAD+ + H2O <=> 3-Phospho-D-glycerate + NADH + H+ (R10860, EC 1.2.1.90). Catalysed by glyceraldehyde-3-phosphate dehydrogenase [NAD(P)+]: SacN8_01100.
* Pyruvate <=> Phosphoenolpyruvate. ATP + Pyruvate + H2O <=> AMP + Phosphoenolpyruvate + Orthophosphate (R00199, EC 2.7.9.2). Catalysed by pyruvate, water dikinase: SacN8_06900.
* Acetate => Acetyl-CoA. ATP + Acetate + CoA <=> AMP + Diphosphate + Acetyl-CoA (R00235, EC 6.2.1.1). Catalysed by acetyl-CoA synthetase: SacN8_00120, SacN8_01500, SacN8_10890, SacN8_11210.
* Acetaldehyde <=> Acetate. Acetaldehyde + NAD+ + H2O <=> Acetate + NADH + H+ (R00710, EC 1.2.1.3). Catalysed by aldehyde dehydrogenase (NAD+): SacN8_09080.
* Ethanol <=> Acetaldehyde. Ethanol + NAD+ <=> Acetaldehyde + NADH + H+ (R00754, EC 1.1.1.1). Catalysed by alcohol dehydrogenase, propanol-preferring: SacN8_10835.
* D-Glucose 1-phosphate <=> alpha-D-Glucose 6-phosphate (R00959, EC 5.4.2.2). Catalysed by phosphomannomutase / phosphoglucomutase: SacN8_03910.

[Modules complete in this genome]
* Glycolysis, core module involving three-carbon compounds (M00002)
* Gluconeogenesis, oxaloacetate => fructose-6P (M00003)
* Pyruvate oxidation, pyruvate => acetyl-CoA (M00307)
